Fructose and mannose metabolism in an organism or community that the file does not name
Subsystem of SRR9274575.asm1 (Gibbons-Lab/2021_microbiome_course_data), a genome-scale metabolic model of an organism or community that the file does not name. It holds 6 reactions and 4 genes.
The model file names no subsystems; reactions are grouped by the subsystem or pathway that their identifiers have in BiGG, VMH, KEGG or MetaCyc, so a group may be only a fragment of its pathway.

reaction | equation | compartment | EC | gene rule | PMID
A6PAG | ATP + D-Galactose -> ADP + D-Galactose 6-phosphate + H+ | cytosol | - | k141_19_80 | -
A6PAG2 | ATP + Beta D-Galactose -> ADP + D-Galactose 6-phosphate + H+ | cytosol | - | k141_19_80 | -
ABFPT2 | ATP + Beta-D-fructose -> ADP + D-Fructose 6-phosphate + H+ | cytosol | - | - | -
FBA2: D Fructose 1 phosphate D glyceraldehyde 3 phosphate lyase | D-Fructose 1-phosphate <-> Dihydroxyacetone phosphate + D-Glyceraldehyde | cytosol | 4.1.2.13 | k141_52_73 | -
MAN1PT: Mannose 1 phosphate guanylyltransferase | GTP + H+ + D-Mannose 1-phosphate -> GDP-D-mannose + Diphosphate | cytosol | 2.7.7.13 | k141_12_57 or k141_32_19 | -
SBTD_D2: D sorbitol dehydrogenase  D fructose producing | NAD+ + D-Sorbitol -> D-Fructose + H+ + NADH | cytosol | 1.1.1.14, 1.1.1.15 | - | -